Pyrimidine synthesis in Campylobacter coli 1961
Subsystem of AGORA2 Campylobacter coli 1961, a genome-scale metabolic model of Campylobacter coli 1961, version 2.01. It holds 9 reactions and 12 genes.

1. Carbamoyl-Phosphate Synthase (Glutamine-Hydrolysing) (CBPS), EC 6.3.5.5
   2 ATP + L-glutamine + H2O + Bicarbonate -> 2 ADP + Carbamoyl phosphate + L-glutamate + 2 H+ + phosphate  (cytosol)
   Genes: 887298.3.587_1.peg or 887298.3.658_4.peg
   Rhea 18636; KEGG R00575; MetaNetX MNXR96485

2. aspartate carbamoyltransferase (ASPCT), EC 2.1.3.2
   L-aspartate + Carbamoyl phosphate -> N-Carbamoyl-L-aspartate + H+ + phosphate  (cytosol)
   Genes: 887298.3.193_5.peg
   Rhea 20016; KEGG R01397; MetaNetX MNXR96080

3. Dihydroorotase (DHORTS), EC 3.5.2.3
   (S)-dihydroorotate + H2O <-> N-Carbamoyl-L-aspartate + H+  (cytosol)
   Genes: 887298.3.853_6.peg
   Rhea 24299; KEGG R01993; MetaNetX MNXR97428

4. CTP Synthase (Glutamine) (CTPS2), EC 6.3.4.2
   ATP + L-glutamine + H2O + UTP -> ADP + CTP + L-glutamate + 2 H+ + phosphate  (cytosol)
   Genes: 887298.3.1613_19.peg
   Rhea 26429; KEGG R00573; MetaNetX MNXR96945

5. dihydoorotic acid dehydrogenase (quinone8) (DHORD2), EC 1.3.5.2
   (S)-dihydroorotate + Ubiquinone-8 -> Orotate + Ubiquinol-8  (cytosol)
   Genes: 887298.3.1749_7.peg
   MetaNetX MNXR68704

6. Orotidine-5-phosphate pyrophosphate phosphoribosyltransferase (OROTPT), EC 2.4.2.10
   Orotate + 5-Phospho-alpha-D-ribose 1-diphosphate -> Orotidine 5-phosphate + Diphosphate  (cytosol)
   Genes: 887298.3.831_13.peg
   MetaNetX MNXR69599

7. Orotidine-5-Phosphate Decarboxylase (OMPDC), EC 4.1.1.23
   H+ + Orotidine 5-phosphate -> CO2 + UMP  (cytosol)
   Genes: 887298.3.543_14.peg
   Rhea 11599; KEGG R00965; MetaNetX MNXR102190

8. dihydroorotic acid (menaquinone-8) (DHORD5), EC 1.3.5.2
   (S)-dihydroorotate + Menaquinone 8 -> Menaquinol 8 + Orotate  (cytosol)
   Genes: 887298.3.1749_7.peg
   MetaNetX MNXR26702

9. yUMP synthetase (YUMPS), EC 4.2.1.70
   alpha-D-Ribose 5-phosphate + uracil <-> H2O + Pseudouridine 5-phosphate  (cytosol)
   Genes: (CCO67_RS07910 and CCO67_RS01570) or unknown genes and CCO67_RS06960 and WP_002820965.1 and unknown genes
   MetaNetX MNXR70083

Genes: 887298.3.193_5.peg, 887298.3.587_1.peg, 887298.3.658_4.peg, 887298.3.1613_19.peg, 887298.3.1749_7.peg, 887298.3.853_6.peg, 887298.3.543_14.peg, 887298.3.831_13.peg, CCO67_RS07910, CCO67_RS01570, CCO67_RS06960, WP_002820965.1